filtered-Reactions.tbl (DriesClose/Validation-PaRMMoSaHN): L-isoleucine biosynthesis I (from threonine)
Organism: an organism or community that the file does not name
21 reactions and 6 genes.

1. L-Leucine:2-oxoglutarate aminotransferase, EC 2.6.1.42
   2-Oxoglutarate + L-Leucine <=> L-Glutamate + 4MOP  (cytosol)
   Genes: BCPNCO_07695
   KEGG R01090; MetaNetX MNXR96229

2. L-Valine:2-oxoglutarate aminotransferase, EC 2.6.1.42
   2-Oxoglutarate + L-Valine <=> L-Glutamate + 3-Methyl-2-oxobutanoate  (cytosol)
   Genes: BCPNCO_07695
   KEGG R01214; MetaNetX MNXR96230

3. L-Isoleucine:2-oxoglutarate aminotransferase, EC 2.6.1.42
   2-Oxoglutarate + L-Isoleucine <=> L-Glutamate + 3MOP  (cytosol)
   Genes: BCPNCO_07695
   KEGG R02199; MetaNetX MNXR96228

4. (R)-2,3-Dihydroxy-3-methylbutanoate:NADP+ oxidoreductase (isomerizing), EC 1.1.1.86, 1.1.1.89
   NADP + (2R)-2,3-dihydroxy-3-methylbutanoate <=> H+ + NADPH + (2S)-2-hydroxy-2-methyl-3-oxobutanoate  (cytosol)
   Genes: BCPNCO_00510

5. (S)-2-Acetolactate pyruvate-lyase (carboxylating), EC 2.2.1.6, 4.1.3.18
   TPP + (2S)-2-hydroxy-2-methyl-3-oxobutanoate <=> Pyruvate + 2-Hydroxyethyl-ThPP  (cytosol)
   Genes: BCPNCO_16165 or BCPNCO_18665

6. pyruvate:pyruvate acetaldehydetransferase (decarboxylating), EC 2.2.1.6, 4.1.3.18
   H+ + 2 Pyruvate => CO2 + ALCTT  (cytosol)
   Genes: BCPNCO_16165 or BCPNCO_18665
   KEGG R00006; MetaNetX MNXR106335

7. 2-Acetolactate pyruvate-lyase (carboxylating), EC 2.2.1.6, 4.1.3.18
   ALCTT + TPP <=> Pyruvate + 2-Hydroxyethyl-ThPP  (cytosol)
   Genes: BCPNCO_16165 or BCPNCO_18665
   KEGG R03050; MetaNetX MNXR107912

8. pyruvate:thiamin diphosphate acetaldehydetransferase (decarboxylating), EC 2.2.1.6, 4.1.3.18
   H+ + Pyruvate + TPP => CO2 + 2-Hydroxyethyl-ThPP  (cytosol)
   Genes: BCPNCO_16165 or BCPNCO_18665
   KEGG R00014; MetaNetX MNXR102428

9. (S)-2-Aceto-2-hydroxybutanoate pyruvate-lyase (carboxylating), EC 2.2.1.6, 4.1.3.18
   2-Hydroxyethyl-ThPP + 2-Oxobutyrate <=> TPP + 2-Aceto-2-hydroxybutanoate  (cytosol)
   Genes: BCPNCO_16165 or BCPNCO_18665

10. (S)-2-Aceto-2-hydroxybutanoate:NADP+ oxidoreductase (isomerizing), EC 1.1.1.86, 1.1.1.89
   2-Aceto-2-hydroxybutanoate <=> (R)-3-Hydroxy-3-methyl-2-oxopentanoate  (cytosol)
   Genes: BCPNCO_00510

11. (R)-2,3-Dihydroxy-3-methylpentanoate:NADP+ oxidoreductase (isomerizing), EC 1.1.1.86, 1.1.1.89
   NADP + 2,3-Dihydroxy-3-methylvalerate <=> H+ + NADPH + (R)-3-Hydroxy-3-methyl-2-oxopentanoate  (cytosol)
   Genes: BCPNCO_00510

12. ketol-acid reductoisomerase (2-Acetolactate), EC 1.1.1.86, 1.1.1.89
   H+ + NADPH + 2-Aceto-2-hydroxybutanoate <=> NADP + 2,3-Dihydroxy-3-methylvalerate  (cytosol)
   Genes: BCPNCO_00510

13. (R)-2,3-Dihydroxy-3-methylpentanoate hydro-lyase, EC 4.2.1.9
   2,3-Dihydroxy-3-methylvalerate => H2O + 3MOP  (cytosol)
   Genes: BCPNCO_16170 or BCPNCO_18425

14. dihydroxy-acid dehydratase (2,3-dihydroxy-3-methylpentanoate), EC 4.2.1.9
   2,3-Dihydroxy-3-methylvalerate => H2O + (R)-2-Oxo-3-methylpentanoate  (cytosol)
   Genes: BCPNCO_16170 or BCPNCO_18425

15. pyruvate:2-oxobutanoate acetaldehydetransferase (decarboxylating), EC 2.2.1.6, 4.1.3.18
   H+ + Pyruvate + 2-Oxobutyrate => CO2 + 2-Aceto-2-hydroxybutanoate  (cytosol)
   Genes: BCPNCO_16165 or BCPNCO_18665

16. pyruvate:pyruvate acetaldehydetransferase (decarboxylating), EC 2.2.1.6, 4.1.3.18
   H+ + 2 Pyruvate => CO2 + (2S)-2-hydroxy-2-methyl-3-oxobutanoate  (cytosol)
   Genes: BCPNCO_16165 or BCPNCO_18665

17. (S)-2-Acetolactate methylmutase, EC 1.1.1.86, 1.1.1.89
   (2S)-2-hydroxy-2-methyl-3-oxobutanoate <=> 2-Oxo-3-hydroxyisovalerate  (cytosol)
   Genes: BCPNCO_00510

18. (R)-2,3-Dihydroxy-3-methylbutanoate:NADP+ oxidoreductase (isomerizing), EC 1.1.1.86, 1.1.1.89
   NADP + 2,3-Dihydroxy-isovalerate <=> H+ + NADPH + 2-Oxo-3-hydroxyisovalerate  (cytosol)
   Genes: BCPNCO_00510

19. 2,3-Dihydroxy-3-methylbutanoate:NADP+ oxidoreductase (isomerizing), EC 1.1.1.86, 1.1.1.89
   H+ + ALCTT + NADPH => NADP + 2,3-Dihydroxy-isovalerate  (cytosol)
   Genes: BCPNCO_00510
   KEGG R03051; MetaNetX MNXR107913

20. 2,3-Dihydroxy-3-methylbutanoate hydro-lyase, EC 4.2.1.9
   2,3-Dihydroxy-isovalerate => H2O + 3-Methyl-2-oxobutanoate  (cytosol)
   Genes: BCPNCO_16170 or BCPNCO_18425
   KEGG R01209; MetaNetX MNXR106867

21. (R)-2,3-Dihydroxy-3-methylbutanoate hydro-lyase, EC 4.2.1.9
   (2R)-2,3-dihydroxy-3-methylbutanoate => H2O + 3-Methyl-2-oxobutanoate  (cytosol)
   Genes: BCPNCO_16170 or BCPNCO_18425

Genes: BCPNCO_16165, BCPNCO_18665, BCPNCO_07695, BCPNCO_16170, BCPNCO_18425, BCPNCO_00510